Gut microbiome atlas model msp_0313: Galactose metabolism
Organism: Veillonella parvula (metagenomic species pangenome msp_0313)
16 reactions.
The model file names no subsystems; reactions are grouped by the subsystem or pathway that their identifiers have in BiGG, VMH, KEGG or MetaCyc, so a group may be only a fragment of its pathway.

1. UDPglucose 4-epimerase, EC 5.1.3.2
   UDP-glucose <-> UDP-galactose  (cytosol)

2. UDPglucose:alpha-D-galactose-1-phosphate uridylyltransferase, EC 2.7.7.12
   UDP-glucose + D-Galactose 1-phosphate <-> UDP-galactose + Glucose-1-phosphate  (cytosol)

3. Galactosylglycerol galactohydrolase, EC 3.2.1.22
   H2O + Galactosylglycerol -> Glycerol + Galactose  (cytosol)

4. 1-alpha-D-Galactosyl-myo-inositol galactohydrolase, EC 3.2.1.22
   H2O + Galactinol -> Galactose + L-Inositol  (cytosol)

5. Epimelibiose galactohydrolase, EC 3.2.1.22
   H2O + Epimelibiose -> Galactose + D-Mannose  (cytosol)

6. Melibiitol galactohydrolase, EC 3.2.1.22
   H2O + Melibiitol -> Galactose + Sorbitol  (cytosol)

7. ATP:D-tagatose-6-phosphate 1-phosphotransferase, EC 2.7.1.11, 2.7.1.144, 2.7.1.145, 2.7.1.56
   ATP + D-Tagatose 6-phosphate -> ADP + D-Tagatose 1,6-biphosphate  (cytosol)

8. D-Tagatose 1,6-bisphosphate triosephosphate lyase, EC 4.1.2.40
   D-Tagatose 1,6-biphosphate <-> Glycerone-phosphate + Glyceraldehyde3-phosphate  (cytosol)

9. ITP:D-Tagatose 6-phosphate 1-phosphotransferase, EC 2.7.1.11
   ITP + D-Tagatose 6-phosphate <-> IDP + D-Tagatose 1,6-biphosphate  (cytosol)

10. CTP:D-Tagatose 6-phosphate 1-phosphotransferase, EC 2.7.1.11
   CTP + D-Tagatose 6-phosphate -> CDP + D-Tagatose 1,6-biphosphate  (cytosol)

11. UTP:D-Tagatose 6-phosphate 1-phosphotransferase, EC 2.7.1.11
   UTP + D-Tagatose 6-phosphate -> UDP + D-Tagatose 1,6-biphosphate  (cytosol)

12. a-galactosidase (stachyose), EC 3.2.1.22
   H2O + Stachyose -> Galactose + Melitose  (cytosol)

13. Raffinose galactohydrolase, EC 3.2.1.22
   H2O + Melitose -> Sucrose + Galactose  (cytosol)

14. rxn03838, EC 3.2.1.22
   H2O + Manninotriose -> Galactose + Melibiose  (cytosol)

15. alpha-D-Glucoside glucohydrolase, EC 3.2.1.20, 3.2.1.22
   H2O + Melibiose -> D-Glucose + Galactose  (cytosol)

16. Protein-N(pai)-phosphohistidine:sugar N(pai)-phosphotransferase, EC 2.7.1.69
   H+ + Dulcose + Protein N-pros-phosphohistidine -> Galactitol 1-phosphate + Protein histidine  (cytosol)